# Mismatch repair - Salinibacterium sp. UTAS2018
KEGG pathway sala03430
Organism: Salinibacterium sp. UTAS2018 (Prokaryotes > Bacteria > Actinomycetota > Salinibacterium)
Projected from a reference pathway through KEGG orthologs, so not all of it need apply to this organism.
Class: Genetic Information Processing > Replication and repair

DNA mismatch repair (MMR) is a highly conserved biological pathway that plays a key role in maintaining genomic stability. MMR corrects DNA mismatches generated during DNA replication, thereby preventing mutations from becoming permanent in dividing cells. MMR also suppresses homologous recombination and was recently shown to play a role in DNA damage signaling. Defects in MMR are associated with genome-wide instability, predisposition to certain types of cancer including HNPCC, resistance to certain chemotherapeutic agents, and abnormalities in meiosis and sterility in mammalian systems. The Escherichia coli MMR pathway has been extensively studied and is well characterized. In E. coli, the mismatch-activated MutS-MutL-ATP complex licenses MutH to incise the nearest unmethylated GATC sequence. UvrD and an exonuclease generate a gap. This gap is filled by pol III and DNA ligase. The GATC sites are then methylated by Dam. Several human MMR proteins have been identified based on their homology to E. coli MMR proteins. These include human homologs of MutS and MutL. Although E. coli MutS and MutL proteins are homodimers, human MutS and MutL homologs are heterodimers. The role of hemimethylated dGATC sites as a signal for strand discrimination is not conserved from E. coli to human. Human MMR is presumed to be nick-directed in vivo, and is thought to discriminate daughter and template strands using a strand-specific nick.

[Genes]
ESZ53_02080: DNA polymerase III subunit alpha [K02337; EC 2.7.7.7]
ESZ53_02590: 3'-5' exonuclease [K02342; EC 2.7.7.7]
holA (ESZ53_03780): DNA polymerase III subunit delta [K02340; EC 2.7.7.7]
ESZ53_04535: single-strand DNA-binding protein [K03111]
ligA (ESZ53_04735): NAD-dependent DNA ligase LigA [K01972; EC 6.5.1.2]
ESZ53_06860: ATP-dependent DNA helicase PcrA [K03657; EC 5.6.2.4]
ESZ53_09515: single-strand DNA-binding protein [K03111]
ESZ53_09610: DNA polymerase III subunit beta [K02338; EC 2.7.7.7]
ESZ53_12200: DNA polymerase III subunit gamma and tau [K02343; EC 2.7.7.7]
ESZ53_12380: DNA polymerase III subunit delta' [K02341; EC 2.7.7.7]
ESZ53_13325: exodeoxyribonuclease VII small subunit [K03602; EC 3.1.11.6]
ESZ53_13330: exodeoxyribonuclease VII large subunit [K03601; EC 3.1.11.6]
ESZ53_13740: ATP-dependent helicase [K03657; EC 5.6.2.4]
ESZ53_13765: ATP-dependent helicase [K03657; EC 5.6.2.4]
